L-tryptophan biosynthesis in an organism or community that the file does not name
Subsystem of VYCS01-draft (chinnyy/Gapseq_sponge_MAGs), a genome-scale metabolic model of an organism or community that the file does not name. It holds 3 reactions and 3 genes.

- NH3 + Chorismate -> Pyruvate + H+ + H2O + Anthranilate in the cytosol. chorismate pyruvate-lyase (amino-accepting; anthranilate-forming) (EC 4.1.3.27), encoded by contig_1_1050211_1051491 and contig_1_1051518_1052099.
- Anthranilate + PRPP -> H+ + PPi + N-5-phosphoribosyl-anthranilate in the cytosol. N-(5-Phospho-D-ribosyl)anthranilate:pyrophosphate phosphoribosyl-transferase (EC 2.4.2.18), encoded by contig_1_1052129_1053109.
- L-Glutamine + Chorismate -> Pyruvate + H+ + L-Glutamate + Anthranilate in the cytosol. Chorismate pyruvate-lyase (amino-accepting) (EC 4.1.3.27), encoded by contig_1_1050211_1051491 and contig_1_1051518_1052099.